blankName (saracardoso/Metabolic_Models): Phenylalanine metabolism
Organism: Homo sapiens
6 reactions and 3 genes.

1. Phenylalanine Transaminase, Mitochondrial (MAR01616), EC 2.6.1.58
   AKG + phenylalanine <-> glutamate + phenylpyruvate  (mitochondria)
   Genes: GOT2 or TAT
   MetaNetX MNXR102631

2. Formation of Phenyl-Lactate (MAR09936), EC 1.1.1.28
   NAD+ + Phenyllactate -> H+ + NADH + phenylpyruvate  (cytosol) Closed in the default model.

3. Hydroxylation of 3- (3-Hydroxyphenyl)Propionate (MAR09971), EC 3.1.1.4
   H+ + NADPH + O2 + 3-(3-Hydroxy-Phenyl)Propionate -> H2O + NADP+ + 3-(3-Hydroxy-Phenyl)Propionate Hydroxy Derivative  (cytosol)
   Evidence: PMID 11375750

4. Glucuronidation of 3- (3-Hydroxyphenyl)Propionate Hydroxy Derivative (MAR10443)
   UDP-glucuronate + 3-(3-Hydroxy-Phenyl)Propionate Hydroxy Derivative -> H+ + UDP + 3-(3-Hydroxy-Phenyl)Propionate Hydroxy Derivative Glucuronide  (cytosol)
   Evidence: PMID 11375750

5. Phenylacetate Coenzyme A Ligase, Mitochondrial (MAR11295)
   ATP + CoA + phenylacetate -> AMP + PPi + phenylacetyl-CoA  (mitochondria) Closed in the default model.

6. Glycine-N-Acetyltransferase (MAR10459)
   glycine + phenylacetyl-CoA -> CoA + H+ + phenylacetylglycine  (mitochondria)
   Genes: GLYAT
   Evidence: PMID 18854818, 21591676
   Rhea 27853, 27850; MetaNetX MNXR102612 Closed in the default model.

Genes: GOT2, TAT, GLYAT